Lactobacillus casei strain P5 (Tjmoutinho/Lactobacillus): Purine metabolism
Organism: Lacticaseibacillus casei
52 reactions and 46 genes.
The model file names no subsystems; reactions are grouped by the subsystem or pathway that their identifiers have in BiGG, VMH, KEGG or MetaCyc, so a group may be only a fragment of its pathway.

1. ATP phosphohydrolase (protein-secreting), EC 3.6.1.15, 3.6.1.3, 3.6.1.5
   H2O + ATP → ADP + Phosphate + H+  (cytosol)
   Genes: 1582__SBML_DOTgSBML_DOT__peg_._1659 or 1582__SBML_DOTgSBML_DOT__peg_._1692

2. guanosine-3',5'-bis(diphosphate) 3'-diphosphohydrolase, EC 3.1.7.2
   H2O + Guanosine 3',5'-bis(diphosphate) → PPi + GDP  (cytosol)
   Genes: 1582__SBML_DOTgSBML_DOT__peg_._2023

3. ATP:AMP phosphotransferase, EC 2.7.4.3
   ATP + AMP + H+ ⇌ 2 ADP  (cytosol)
   Genes: 1582__SBML_DOTgSBML_DOT__peg_._1509

4. 2'-Deoxyguanosine 5'-triphosphate:oxydized-thioredoxin 2'-oxidoreductase, EC 1.17.4.2
   GTP + trdrd → H2O + dGTP + trdox  (cytosol)
   Genes: 1582__SBML_DOTgSBML_DOT__peg_._1584

5. ATP:dGDP phosphotransferase, EC 2.7.4.6
   ATP + dGDP ⇌ ADP + dGTP  (cytosol)
   Genes: 1582__SBML_DOTgSBML_DOT__peg_._1307

6. ATP:deoxyguanosine 5'-phosphotransferase, EC 2.7.1.113
   ATP + Deoxyguanosine ⇌ ADP + H+ + dGMP  (cytosol)
   Genes: (1582__SBML_DOTgSBML_DOT__peg_._150 and 1582__SBML_DOTgSBML_DOT__peg_._150) or 1582__SBML_DOTgSBML_DOT__peg_._150

7. ATP:(d)GMP phosphotransferase, EC 2.7.4.12, 2.7.4.8
   ATP + H+ + dGMP ⇌ ADP + dGDP  (cytosol)
   Genes: 1582__SBML_DOTgSBML_DOT__peg_._2298 or 1582__SBML_DOTgSBML_DOT__peg_._2298

8. 5-phosphoribosylamine:diphosphate phospho-alpha-D-ribosyltransferase (glutamate-amidating), EC 2.4.2.14
   H2O + L-Glutamine + PRPP → PPi + L-Glutamate + H+ + 5-Phosphoribosylamine  (cytosol)
   Genes: 1582__SBML_DOTgSBML_DOT__peg_._2916 or 1582__SBML_DOTgSBML_DOT__peg_._1734

9. 5-Phospho-D-ribosylamine:glycine ligase (ADP-forming), EC 6.3.4.13
   ATP + Glycine + 5-Phosphoribosylamine → ADP + Phosphate + H+ + GAR  (cytosol)
   Genes: 1582__SBML_DOTgSBML_DOT__peg_._2921

10. 10-Formyltetrahydrofolate:5'-phosphoribosylglycinamide formyltransferase, EC 2.1.2.2
   10-Formyltetrahydrofolate + GAR ⇌ H+ + Tetrahydrofolate + N-Formyl-GAR  (cytosol)
   Genes: 1582__SBML_DOTgSBML_DOT__peg_._2918 or 1582__SBML_DOTgSBML_DOT__peg_._2918

11. 10-Formyltetrahydrofolate:5'-phosphoribosyl-5-amino-4-imidazolecarboxamide formyltransferase, EC 2.1.2.3
   10-Formyltetrahydrofolate + AICAR ⇌ Tetrahydrofolate + FAICAR  (cytosol)
   Genes: (1582__SBML_DOTgSBML_DOT__peg_._1169 or 1582__SBML_DOTgSBML_DOT__peg_._2024 or 1582__SBML_DOTgSBML_DOT__peg_._2498 or 1582__SBML_DOTgSBML_DOT__peg_._2880 or 1582__SBML_DOTgSBML_DOT__peg_._2919 or 1582__SBML_DOTgSBML_DOT__peg_._3178 or 1582__SBML_DOTgSBML_DOT__peg_._364 or 1582__SBML_DOTgSBML_DOT__peg_._565) and 1582__SBML_DOTgSBML_DOT__peg_._2919

12. IMP 1,2-hydrolase (decyclizing), EC 2.1.2.3, 3.5.4.10
   H2O + IMP ⇌ FAICAR  (cytosol)
   Genes: (1582__SBML_DOTgSBML_DOT__peg_._1169 or 1582__SBML_DOTgSBML_DOT__peg_._2024 or 1582__SBML_DOTgSBML_DOT__peg_._2498 or 1582__SBML_DOTgSBML_DOT__peg_._2880 or 1582__SBML_DOTgSBML_DOT__peg_._2919 or 1582__SBML_DOTgSBML_DOT__peg_._3178 or 1582__SBML_DOTgSBML_DOT__peg_._364 or 1582__SBML_DOTgSBML_DOT__peg_._565) and 1582__SBML_DOTgSBML_DOT__peg_._2919

13. 5'-Phosphoribosylformylglycinamide:L-glutamine amido-ligase (ADP-forming), EC 6.3.5.3
   H2O + ATP + L-Glutamine + N-Formyl-GAR → ADP + Phosphate + L-Glutamate + H+ + 5'-Phosphoribosylformylglycinamidine  (cytosol)
   Genes: 1582__SBML_DOTgSBML_DOT__peg_._2913 and 1582__SBML_DOTgSBML_DOT__peg_._2914 and 1582__SBML_DOTgSBML_DOT__peg_._2915

14. 2-(Formamido)-N1-(5-phosphoribosyl)acetamidine cyclo-ligase (ADP-forming), EC 6.3.3.1
   ATP + 5'-Phosphoribosylformylglycinamidine ⇌ ADP + Phosphate + H+ + AIR  (cytosol)
   Genes: 1582__SBML_DOTgSBML_DOT__peg_._2917 or 1582__SBML_DOTgSBML_DOT__peg_._2917

15. ATP:GDP phosphotransferase, EC 2.7.4.6
   ATP + GDP ⇌ ADP + GTP  (cytosol)
   Genes: 1582__SBML_DOTgSBML_DOT__peg_._1307

16. guanosine:phosphate alpha-D-ribosyltransferase, EC 2.4.2.1, 2.4.2.15
   Phosphate + Guanosine ⇌ Guanine + Ribose 1-phosphate  (cytosol)
   Genes: 1582__SBML_DOTgSBML_DOT__peg_._1779

17. GMP:diphosphate 5-phospho-alpha-D-ribosyltransferase, EC 2.4.2.22, 2.4.2.7, 2.4.2.8
   PRPP + Guanine → PPi + H+ + GMP  (cytosol)
   Genes: 1582__SBML_DOTgSBML_DOT__peg_._2972

18. inosine-5'-phosphate:NADP+ oxidoreductase (aminating), EC 1.6.6.8, 1.7.1.7
   NADPH + 2 H+ + GMP → NADP + NH3 + IMP  (cytosol)
   Genes: 1582__SBML_DOTgSBML_DOT__peg_._540

19. IMP:L-aspartate ligase (GDP-forming), EC 6.3.4.4
   GTP + L-Aspartate + IMP → Phosphate + GDP + 2 H+ + Adenylosuccinate  (cytosol)
   Genes: 1582__SBML_DOTgSBML_DOT__peg_._1578

20. N6-(1,2-dicarboxyethyl)AMP AMP-lyase (fumarate-forming), EC 4.3.2.2
   Adenylosuccinate ⇌ AMP + Fumarate  (cytosol)
   Genes: 1582__SBML_DOTgSBML_DOT__peg_._61 or 1582__SBML_DOTgSBML_DOT__peg_._61

21. 1-(5'-Phosphoribosyl)-5-amino-4-(N-succinocarboxamide)-imidazole AMP-lyase, EC 4.3.2.2
   SAICAR ⇌ H+ + Fumarate + AICAR  (cytosol)
   Genes: 1582__SBML_DOTgSBML_DOT__peg_._61 or 1582__SBML_DOTgSBML_DOT__peg_._61

22. IMP:NAD+ oxidoreductase, EC 1.1.1.205
   H2O + NAD + IMP ⇌ NADH + H+ + XMP  (cytosol)
   Genes: 1582__SBML_DOTgSBML_DOT__peg_._488

23. ATP:GMP phosphotransferase, EC 2.7.4.8
   ATP + H+ + GMP ⇌ ADP + GDP  (cytosol)
   Genes: 1582__SBML_DOTgSBML_DOT__peg_._2298 or 1582__SBML_DOTgSBML_DOT__peg_._2298

24. Deoxyguanosine:orthophosphate ribosyltransferase, EC 2.4.2.1, 2.4.2.4
   Phosphate + Deoxyguanosine ⇌ Guanine + deoxyribose-1-phosphate  (cytosol)
   Genes: 1582__SBML_DOTgSBML_DOT__peg_._1779

25. Guanine aminohydrolase, EC 3.5.4.3
   H2O + H+ + Guanine → NH3 + XAN  (cytosol)
   Genes: 1582__SBML_DOTgSBML_DOT__peg_._77 or 1582__SBML_DOTgSBML_DOT__peg_._1970

26. XMP:pyrophosphate phosphoribosyltransferase, EC 2.4.2.22, 2.4.2.8
   PRPP + XAN → PPi + H+ + XMP  (cytosol)
   Genes: 1582__SBML_DOTgSBML_DOT__peg_._2972 or 1582__SBML_DOTgSBML_DOT__peg_._58

27. Xanthosine:orthophosphate ribosyltransferase, EC 2.4.2.-, 2.4.2.1
   Phosphate + Xanthosine ⇌ XAN + Ribose 1-phosphate  (cytosol)
   Genes: 1582__SBML_DOTgSBML_DOT__peg_._1779

28. inosine:phosphate alpha-D-ribosyltransferase, EC 2.4.2.1, 2.4.2.15
   Phosphate + Inosine ⇌ HYXN + Ribose 1-phosphate  (cytosol)
   Genes: 1582__SBML_DOTgSBML_DOT__peg_._1779

29. IMP:diphosphate phospho-D-ribosyltransferase, EC 2.4.2.8
   PRPP + HYXN → PPi + H+ + IMP  (cytosol)
   Genes: 1582__SBML_DOTgSBML_DOT__peg_._2972

30. Deoxyinosine:orthophosphate ribosyltransferase, EC 2.4.2.1, 2.4.2.4
   Phosphate + Deoxyinosine ⇌ HYXN + deoxyribose-1-phosphate  (cytosol)
   Genes: 1582__SBML_DOTgSBML_DOT__peg_._1779

31. Deoxyadenosine:orthophosphate ribosyltransferase, EC 2.4.2.1
   Phosphate + Deoxyadenosine ⇌ Adenine + deoxyribose-1-phosphate  (cytosol)
   Genes: 1582__SBML_DOTgSBML_DOT__peg_._1779

32. AMP:diphosphate phospho-D-ribosyltransferase, EC 2.4.2.7, 2.4.2.8
   PRPP + Adenine → PPi + AMP + H+  (cytosol)
   Genes: 1582__SBML_DOTgSBML_DOT__peg_._2376

33. Adenosine:phosphate alpha-D-ribosyltransferase, EC 2.4.2.1
   Phosphate + Adenosine ⇌ Adenine + Ribose 1-phosphate  (cytosol)
   Genes: 1582__SBML_DOTgSBML_DOT__peg_._1779

34. urate-3-ribonucleoside:phosphate D-ribosyltransferase, EC 2.4.2.16
   Phosphate + Urate-3-ribonucleoside ⇌ Urate + Ribose 1-phosphate  (cytosol)
   Genes: 1582__SBML_DOTgSBML_DOT__peg_._1969

35. 1-(5-Phosphoribosyl)-5-amino-4-carboxyimidazole:L-aspartate ligase (ADP-forming), EC 6.3.2.6
   ATP + L-Aspartate + 5'-Phosphoribosyl-4-carboxy-5-aminoimidazole → ADP + Phosphate + H+ + SAICAR  (cytosol)
   Genes: 1582__SBML_DOTgSBML_DOT__peg_._2912 or 1582__SBML_DOTgSBML_DOT__peg_._2917

36. ATP:IDP phosphotransferase, EC 2.7.4.6
   ATP + IDP ⇌ ADP + ITP  (cytosol)
   Genes: 1582__SBML_DOTgSBML_DOT__peg_._1307

37. ADPribose ribophosphohydrolase, EC 3.6.1.-, 3.6.1.13, 3.6.1.21
   H2O + ADPribose → AMP + 2 H+ + ribose-5-phosphate  (cytosol)
   Genes: 1582__SBML_DOTgSBML_DOT__peg_._1400 or 1582__SBML_DOTgSBML_DOT__peg_._229

38. ATP:deoxyadenosine 5'-phosphotransferase, EC 2.7.1.76
   ATP + Deoxyadenosine ⇌ ADP + H+ + dAMP  (cytosol)
   Genes: 1582__SBML_DOTgSBML_DOT__peg_._150 and 1582__SBML_DOTgSBML_DOT__peg_._150

39. ATP:dAMP phosphotransferase, EC 2.7.4.11, 2.7.4.3
   ATP + H+ + dAMP ⇌ ADP + dADP  (cytosol)
   Genes: 1582__SBML_DOTgSBML_DOT__peg_._1509

40. ATP:dADP phosphotransferase, EC 2.7.4.6
   ATP + dADP ⇌ ADP + dATP  (cytosol)
   Genes: 1582__SBML_DOTgSBML_DOT__peg_._1307

41. 2'-Deoxyadenosine 5'-diphosphate:oxidized-thioredoxin 2'-oxidoreductase, EC 1.17.4.1
   ADP + trdrd → H2O + dADP + trdox  (cytosol)
   Genes: 1582__SBML_DOTgSBML_DOT__peg_._1318 and 1582__SBML_DOTgSBML_DOT__peg_._743 and 1582__SBML_DOTgSBML_DOT__peg_._744

42. ATP:GTP 3'-diphosphotransferase, EC 2.7.6.5
   ATP + GTP ⇌ AMP + 2 H+ + Guanosine 5'-triphosphate,3'-diphosphate  (cytosol)
   Genes: 1582__SBML_DOTgSBML_DOT__peg_._2023 or 1582__SBML_DOTgSBML_DOT__peg_._549

43. ATP diphosphate-lyase (cyclizing; 3',5'-cyclic-AMP-forming), EC 4.6.1.1
   ATP → PPi + H+ + cAMP  (cytosol)
   Genes: 1582__SBML_DOTgSBML_DOT__peg_._550 or 1582__SBML_DOTgSBML_DOT__peg_._550

44. 2',3'-Cyclic AMP 3'-nucleotidohydrolase, EC 3.1.4.16
   H2O + 2',3'-Cyclic AMP → H+ + 3'-AMP  (cytosol)
   Genes: 1582__SBML_DOTgSBML_DOT__peg_._304

45. 2',3'-Cyclic GMP 3'-nucleotidohydrolase, EC 3.1.4.16
   H2O + 2',3'-Cyclic GMP → H+ + Gp  (cytosol)
   Genes: 1582__SBML_DOTgSBML_DOT__peg_._304

46. ATP:adenosine 5'-phosphotransferase, EC 2.7.1.20, 2.7.1.74
   ATP + Adenosine ⇌ ADP + AMP + H+  (cytosol)
   Genes: 1582__SBML_DOTgSBML_DOT__peg_._2157

47. 2'-Deoxyguanosine 5'-diphosphate:oxidized-thioredoxin 2'-oxidoreductase, EC 1.17.4.1
   GDP + trdrd → H2O + dGDP + trdox  (cytosol)
   Genes: 1582__SBML_DOTgSBML_DOT__peg_._1318 and 1582__SBML_DOTgSBML_DOT__peg_._743 and 1582__SBML_DOTgSBML_DOT__peg_._744

48. 5-Hydroxyisourate amidohydrolase, EC 3.5.2.17
   H2O + 5-Hydroxyisourate → H+ + 5-Hydroxy-2-oxo-4-ureido-2,5-dihydro-1H-imidazole-5-carboxylate  (cytosol)
   Genes: 1582__SBML_DOTgSBML_DOT__peg_._726

49. rxn04457
   5-Hydroxy-2-oxo-4-ureido-2,5-dihydro-1H-imidazole-5-carboxylate → CO2 + (R)-Allantoin  (cytosol)

50. Deoxyadenosine aminohydrolase, EC 3.5.4.4
   H2O + H+ + Deoxyadenosine → NH3 + Deoxyinosine  (cytosol)
   Genes: 1582__SBML_DOTgSBML_DOT__peg_._1970

51. Adenosine aminohydrolase, EC 3.5.4.4
   H2O + H+ + Adenosine → NH3 + Inosine  (cytosol)
   Genes: 1582__SBML_DOTgSBML_DOT__peg_._1970

52. 2'-Deoxyadenosine 5'-triphosphate:oxydized-thioredoxin 2'-oxidoreductase, EC 1.17.4.2
   ATP + trdrd → H2O + dATP + trdox  (cytosol)
   Genes: 1582__SBML_DOTgSBML_DOT__peg_._1584